# Metabolic pathways - Sphingosinicella sp. BN140058 (part 2 of 8)
KEGG pathway sphs01100
Organism: Sphingosinicella sp. BN140058 (Prokaryotes > Bacteria > Alphaproteobacteria > Sphingosinicella)
Projected from a reference pathway through KEGG orthologs, so not all of it need apply to this organism.
Only part of this genome's gene assignments is listed here.

Valine/isoleucine biosynthesis, pyruvate => valine / 2-oxobutanoate => isoleucine (module M00019, complete in this genome)
(8) (R)-3-Hydroxy-3-methyl-2-oxopentanoate => (R)-2,3-Dihydroxy-3-methylpentanoate. (R)-2,3-Dihydroxy-3-methylpentanoate + NADP+ <=> (R)-3-Hydroxy-3-methyl-2-oxopentanoate + NADPH + H+ (R05068, EC 1.1.1.86). Catalysed by ketol-acid reductoisomerase: ilvC.
(9) (R)-2,3-Dihydroxy-3-methylpentanoate <=> (S)-3-Methyl-2-oxopentanoic acid. (R)-2,3-Dihydroxy-3-methylpentanoate <=> (S)-3-Methyl-2-oxopentanoic acid + H2O (R05070, EC 4.2.1.9). Catalysed by dihydroxy-acid dehydratase: ETR14_00010.
(10) (S)-3-Methyl-2-oxopentanoic acid <=> L-Isoleucine. L-Isoleucine + 2-Oxoglutarate <=> (S)-3-Methyl-2-oxopentanoic acid + L-Glutamate (R02199, EC 2.6.1.42). Catalysed by branched-chain amino acid aminotransferase: ETR14_07530.

Glycolysis (Embden-Meyerhof pathway), glucose => pyruvate (module M00001, complete in this genome)
(1) alpha-D-Glucose <=> alpha-D-Glucose 6-phosphate. ATP + alpha-D-Glucose <=> ADP + alpha-D-Glucose 6-phosphate (R01786, EC 2.7.1.2). Catalysed by glucokinase: ETR14_00285, glk (ETR14_25245).
(2) alpha-D-Glucose 6-phosphate <=> D-Fructose 6-phosphate. Reaction R13199 (ETR14_20760), as in step 9 of module M00004.
(3) D-Fructose 6-phosphate <=> D-Fructose 1,6-bisphosphate. ATP + D-Fructose 6-phosphate <=> ADP + D-Fructose 1,6-bisphosphate (R00756, EC 2.7.1.11). Catalysed by ATP-dependent phosphofructokinase / diphosphate-dependent phosphofructokinase: ETR14_10665.
(4) D-Fructose 1,6-bisphosphate <=> Glycerone phosphate + D-Glyceraldehyde 3-phosphate (R01068, EC 4.1.2.13). Catalysed by fructose-bisphosphate aldolase, class I: ETR14_22490.
(5) Glycerone phosphate <=> D-Glyceraldehyde 3-phosphate. D-Glyceraldehyde 3-phosphate <=> Glycerone phosphate (R01015, EC 5.3.1.1). Catalysed by triosephosphate isomerase (TIM): ETR14_23130.
(6) D-Glyceraldehyde 3-phosphate <=> 3-Phospho-D-glyceroyl phosphate. D-Glyceraldehyde 3-phosphate + Orthophosphate + NAD+ <=> 3-Phospho-D-glyceroyl phosphate + NADH + H+ (R01061, EC 1.2.1.12). Catalysed by glyceraldehyde 3-phosphate dehydrogenase (phosphorylating): gap (ETR14_22480).
(7) 3-Phospho-D-glyceroyl phosphate <=> 3-Phospho-D-glycerate. ATP + 3-Phospho-D-glycerate <=> ADP + 3-Phospho-D-glyceroyl phosphate (R01512, EC 2.7.2.3). Catalysed by phosphoglycerate kinase: ETR14_22485.
(8) 3-Phospho-D-glycerate <=> 2-Phospho-D-glycerate. 2-Phospho-D-glycerate <=> 3-Phospho-D-glycerate (R01518, EC 5.4.2.11). Catalysed by 2,3-bisphosphoglycerate-dependent phosphoglycerate mutase: ETR14_11830.
(9) 2-Phospho-D-glycerate <=> Phosphoenolpyruvate. 2-Phospho-D-glycerate <=> Phosphoenolpyruvate + H2O (R00658, EC 4.2.1.11). Catalysed by enolase 1/2/3: ETR14_24615.
(10) Phosphoenolpyruvate <=> Pyruvate. ATP + Pyruvate <=> ADP + Phosphoenolpyruvate (R00200, EC 2.7.1.40). Catalysed by pyruvate kinase: pyk (ETR14_11875).

Lysine biosynthesis, succinyl-DAP pathway, aspartate => lysine (module M00016, complete in this genome)
(1) L-Aspartate <=> 4-Phospho-L-aspartate. ATP + L-Aspartate <=> ADP + 4-Phospho-L-aspartate (R00480, EC 2.7.2.4). Catalysed by aspartate kinase: ETR14_03390.
(2) 4-Phospho-L-aspartate <=> L-Aspartate 4-semialdehyde. L-Aspartate 4-semialdehyde + Orthophosphate + NADP+ <=> 4-Phospho-L-aspartate + NADPH + H+ (R02291, EC 1.2.1.11). Catalysed by aspartate-semialdehyde dehydrogenase: ETR14_20560.
(3) L-Aspartate 4-semialdehyde <=> (2S,4S)-4-Hydroxy-2,3,4,5-tetrahydrodipicolinate. L-Aspartate 4-semialdehyde + Pyruvate <=> (2S,4S)-4-Hydroxy-2,3,4,5-tetrahydrodipicolinate + H2O (R10147, EC 4.3.3.7). Catalysed by 4-hydroxy-tetrahydrodipicolinate synthase: ETR14_04710, ETR14_23060.
(4) (2S,4S)-4-Hydroxy-2,3,4,5-tetrahydrodipicolinate <=> 2,3,4,5-Tetrahydrodipicolinate. 2,3,4,5-Tetrahydrodipicolinate + NAD+ + H2O <=> (2S,4S)-4-Hydroxy-2,3,4,5-tetrahydrodipicolinate + NADH + H+ (R04198, EC 1.17.1.8). Catalysed by 4-hydroxy-tetrahydrodipicolinate reductase: ETR14_20840. Alternatively: 2,3,4,5-Tetrahydrodipicolinate + NADP+ + H2O <=> (2S,4S)-4-Hydroxy-2,3,4,5-tetrahydrodipicolinate + NADPH + H+ (R04199, EC 1.17.1.8). Catalysed by 4-hydroxy-tetrahydrodipicolinate reductase: ETR14_20840.
(5) 2,3,4,5-Tetrahydrodipicolinate <=> N-Succinyl-2-L-amino-6-oxoheptanedioate. Succinyl-CoA + 2,3,4,5-Tetrahydrodipicolinate + H2O <=> CoA + N-Succinyl-2-L-amino-6-oxoheptanedioate (R04365, EC 2.3.1.117). Catalysed by 2,3,4,5-tetrahydropyridine-2,6-dicarboxylate N-succinyltransferase: dapD (ETR14_10960).
(6) N-Succinyl-2-L-amino-6-oxoheptanedioate <=> N-Succinyl-LL-2,6-diaminoheptanedioate. N-Succinyl-LL-2,6-diaminoheptanedioate + 2-Oxoglutarate <=> N-Succinyl-2-L-amino-6-oxoheptanedioate + L-Glutamate (R04475, EC 2.6.1.17). Catalysed by acetylornithine/N-succinyldiaminopimelate aminotransferase: ETR14_25980; N-succinyldiaminopimelate aminotransferase: ETR14_05290.
(7) N-Succinyl-LL-2,6-diaminoheptanedioate <=> LL-2,6-Diaminoheptanedioate. N-Succinyl-LL-2,6-diaminoheptanedioate + H2O <=> Succinate + LL-2,6-Diaminoheptanedioate (R02734, EC 3.5.1.18). Catalysed by succinyl-diaminopimelate desuccinylase: ETR14_25405.
(8) LL-2,6-Diaminoheptanedioate <=> meso-2,6-Diaminoheptanedioate (R02735, EC 5.1.1.7). Catalysed by diaminopimelate epimerase: ETR14_20480.
(9) meso-2,6-Diaminoheptanedioate <=> L-Lysine. meso-2,6-Diaminoheptanedioate <=> L-Lysine + CO2 (R00451, EC 4.1.1.20). Catalysed by diaminopimelate decarboxylase: lysA (ETR14_03385), ETR14_23430.

Cobalamin biosynthesis, cobyrinate a,c-diamide => cobalamin (module M00122, complete in this genome)
(1) Cob(II)yrinate a,c diamide <=> Adenosyl cobyrinate a,c diamide. 2 ATP + 2 Cob(II)yrinate a,c diamide + [Reduced NADPH---hemoprotein reductase] <=> 2 Triphosphate + 2 Adenosyl cobyrinate a,c diamide + [Oxidized NADPH---hemoprotein reductase] (R12184, EC 2.5.1.17). Catalysed by cob(I)alamin adenosyltransferase: ETR14_12410; cob(I)alamin adenosyltransferase: cobO (ETR14_14175).
(2) Adenosyl cobyrinate a,c diamide <=> Adenosyl cobyrinate hexaamide. Adenosyl cobyrinate a,c diamide + 4 L-Glutamine + 4 ATP + 4 H2O <=> Adenosyl cobyrinate hexaamide + 4 L-Glutamate + 4 Orthophosphate + 4 ADP (R05225, EC 6.3.5.10). Catalysed by adenosylcobyric acid synthase: ETR14_14135.
(3) Adenosyl cobyrinate hexaamide <=> Adenosyl cobinamide. ATP + Adenosyl cobyrinate hexaamide + (R)-1-Aminopropan-2-ol <=> ADP + Orthophosphate + Adenosyl cobinamide (R07302, EC 6.3.1.10). Catalysed by cobalamin biosynthesis protein CobC: ETR14_14125; adenosylcobinamide-phosphate synthase: cobD (ETR14_14130).
(4) Adenosyl cobinamide <=> Adenosyl cobinamide phosphate. Adenosyl cobinamide + ATP <=> Adenosyl cobinamide phosphate + ADP (R05221, EC 2.7.1.156). Catalysed by adenosylcobinamide kinase / adenosylcobinamide-phosphate guanylyltransferase: cobU (ETR14_14120). Alternatively: Adenosyl cobinamide + GTP <=> Adenosyl cobinamide phosphate + GDP (R06558, EC 2.7.1.156). Catalysed by adenosylcobinamide kinase / adenosylcobinamide-phosphate guanylyltransferase: cobU.
- Alternative to steps 3-4: Adenosyl cobyrinate hexaamide <=> Adenosyl cobinamide phosphate. Adenosyl cobyrinate hexaamide + D-1-Aminopropan-2-ol O-phosphate + ATP <=> Adenosyl cobinamide phosphate + ADP + Orthophosphate (R06529, EC 6.3.1.10). Catalysed by cobalamin biosynthesis protein CobC: ETR14_14125; adenosylcobinamide-phosphate synthase: cobD.
(5) Adenosyl cobinamide phosphate <=> Adenosine-GDP-cobinamide. Adenosyl cobinamide phosphate + GTP <=> Adenosine-GDP-cobinamide + Diphosphate (R05222, EC 2.7.7.62). Catalysed by adenosylcobinamide kinase / adenosylcobinamide-phosphate guanylyltransferase: cobU.
(6) New starting compound: Dimethylbenzimidazole <=> N1-(5-Phospho-alpha-D-ribosyl)-5,6-dimethylbenzimidazole. Nicotinate D-ribonucleotide + Dimethylbenzimidazole <=> Nicotinate + N1-(5-Phospho-alpha-D-ribosyl)-5,6-dimethylbenzimidazole + H+ (R04148, EC 2.4.2.21). Catalysed by nicotinate-nucleotide--dimethylbenzimidazole phosphoribosyltransferase: cobT (ETR14_14150).
(7) N1-(5-Phospho-alpha-D-ribosyl)-5,6-dimethylbenzimidazole <=> alpha-Ribazole. N1-(5-Phospho-alpha-D-ribosyl)-5,6-dimethylbenzimidazole + H2O <=> alpha-Ribazole + Orthophosphate (R04594, EC 3.1.3.73). Catalysed by alpha-ribazole phosphatase: ETR14_14145.
(8) Adenosine-GDP-cobinamide + alpha-Ribazole <=> Cobamide coenzyme. Cobamide coenzyme + GMP <=> Adenosine-GDP-cobinamide + alpha-Ribazole (R05223, EC 2.7.8.26). Catalysed by adenosylcobinamide-GDP ribazoletransferase: ETR14_14140.

Methionine biosynthesis, aspartate => homoserine => methionine (module M00017, complete in this genome)
(1) L-Aspartate <=> 4-Phospho-L-aspartate. Reaction R00480 (ETR14_03390), as in step 1 of module M00016.
(2) 4-Phospho-L-aspartate <=> L-Aspartate 4-semialdehyde. Reaction R02291 (ETR14_20560), as in step 2 of module M00016.
(3) L-Aspartate 4-semialdehyde <=> L-Homoserine. L-Homoserine + NAD+ <=> L-Aspartate 4-semialdehyde + NADH + H+ (R01773, EC 1.1.1.3). Catalysed by homoserine dehydrogenase: ETR14_10285. Alternatively: L-Homoserine + NADP+ <=> L-Aspartate 4-semialdehyde + NADPH + H+ (R01775, EC 1.1.1.3). Catalysed by homoserine dehydrogenase: ETR14_10285.
(4) L-Homoserine <=> O-Succinyl-L-homoserine. Succinyl-CoA + L-Homoserine <=> CoA + O-Succinyl-L-homoserine (R01777, EC 2.3.1.46). Catalysed by homoserine O-acetyltransferase/O-succinyltransferase: ETR14_10305, ETR14_23785.
(5) O-Succinyl-L-homoserine <=> L-Cystathionine. O-Succinyl-L-homoserine + L-Cysteine <=> L-Cystathionine + Succinate (R03260, EC 2.5.1.48). Catalysed by cystathionine gamma-synthase: ETR14_10310.
(6) From the product of step 3: L-Homoserine <=> O-Phospho-L-homoserine. ATP + L-Homoserine <=> ADP + O-Phospho-L-homoserine (R01771, EC 2.7.1.39). Catalysed by homoserine kinase: ETR14_10280.
(7) O-Phospho-L-homoserine <=> L-Cystathionine. Reaction R13363.
(8) L-Cystathionine <=> L-Homocysteine. L-Cystathionine + H2O <=> L-Homocysteine + Ammonia + Pyruvate (R01286, EC 4.4.1.13). Catalysed by cysteine-S-conjugate beta-lyase: metC (ETR14_04025).
(9) L-Homocysteine <=> L-Methionine. 5-Methyltetrahydrofolate + L-Homocysteine <=> Tetrahydrofolate + L-Methionine (R00946, EC 2.1.1.13). Catalysed by 5-methyltetrahydrofolate--homocysteine methyltransferase: metH (ETR14_14895), ETR14_14900.

Deoxyribonucleotide biosynthesis, ADP/GDP/CDP/UDP => dATP/dGTP/dCTP/dUTP (module M00053, complete in this genome)
(1) ADP <=> dADP. dADP + Thioredoxin disulfide + H2O <=> Thioredoxin + ADP (R02017, EC 1.17.4.1). Catalysed by ribonucleoside-diphosphate reductase alpha chain: ETR14_15640, ETR14_26535; ribonucleoside-diphosphate reductase beta chain: ETR14_15645, ETR14_26530.
(2) dADP <=> dATP. ATP + dADP <=> ADP + dATP (R01137, EC 2.7.4.6). Catalysed by nucleoside-diphosphate kinase: ETR14_23820.
(3) New starting compound: GDP <=> dGDP. dGDP + Thioredoxin disulfide + H2O <=> GDP + Thioredoxin (R02019, EC 1.17.4.1). Catalysed by ribonucleoside-diphosphate reductase alpha chain: ETR14_15640, ETR14_26535; ribonucleoside-diphosphate reductase beta chain: ETR14_15645, ETR14_26530.
(4) dGDP <=> dGTP. ATP + dGDP <=> ADP + dGTP (R01857, EC 2.7.4.6). Catalysed by nucleoside-diphosphate kinase: ETR14_23820.
(5) New starting compound: CDP <=> dCDP. dCDP + Thioredoxin disulfide + H2O <=> Thioredoxin + CDP (R02024, EC 1.17.4.1). Catalysed by ribonucleoside-diphosphate reductase alpha chain: ETR14_15640, ETR14_26535; ribonucleoside-diphosphate reductase beta chain: ETR14_15645, ETR14_26530.
(6) dCDP <=> dCTP. ATP + dCDP <=> ADP + dCTP (R02326, EC 2.7.4.6). Catalysed by nucleoside-diphosphate kinase: ETR14_23820.
(7) New starting compound: UDP <=> dUDP. dUDP + Thioredoxin disulfide + H2O <=> Thioredoxin + UDP (R02018, EC 1.17.4.1). Catalysed by ribonucleoside-diphosphate reductase alpha chain: ETR14_15640, ETR14_26535; ribonucleoside-diphosphate reductase beta chain: ETR14_15645, ETR14_26530.
(8) dUDP <=> dUTP. ATP + dUDP <=> ADP + dUTP (R02331, EC 2.7.4.6). Catalysed by nucleoside-diphosphate kinase: ETR14_23820.

Gluconeogenesis, oxaloacetate => fructose-6P (module M00003, complete in this genome)
(1) Oxaloacetate <=> Phosphoenolpyruvate. ATP + Oxaloacetate <=> ADP + Phosphoenolpyruvate + CO2 (R00341, EC 4.1.1.49). Catalysed by phosphoenolpyruvate carboxykinase (ATP): ETR14_23555.
(2) Phosphoenolpyruvate <=> 2-Phospho-D-glycerate. Reaction R00658 (ETR14_24615), as in step 9 of module M00001.
(3) 2-Phospho-D-glycerate <=> 3-Phospho-D-glycerate. Reaction R01518 (ETR14_11830), as in step 8 of module M00001.
(4) 3-Phospho-D-glycerate <=> 3-Phospho-D-glyceroyl phosphate. Reaction R01512 (ETR14_22485), as in step 7 of module M00001.
(5) 3-Phospho-D-glyceroyl phosphate <=> D-Glyceraldehyde 3-phosphate. Reaction R01061 (gap), as in step 6 of module M00001.
(6) D-Glyceraldehyde 3-phosphate <=> Glycerone phosphate. Reaction R01015 (ETR14_23130), as in step 5 of module M00001.
(7) Glycerone phosphate + D-Glyceraldehyde 3-phosphate <=> D-Fructose 1,6-bisphosphate. Reaction R01068 (ETR14_22490), as in step 4 of module M00001.
(8) D-Fructose 1,6-bisphosphate <=> D-Fructose 6-phosphate. D-Fructose 1,6-bisphosphate + H2O <=> D-Fructose 6-phosphate + Orthophosphate (R00762, EC 3.1.3.11). Catalysed by fructose-1,6-bisphosphatase II / sedoheptulose-1,7-bisphosphatase: glpX (ETR14_06155).

Shikimate pathway, phosphoenolpyruvate + erythrose-4P => chorismate (module M00022, complete in this genome)
(1) Phosphoenolpyruvate + D-Erythrose 4-phosphate <=> 2-Dehydro-3-deoxy-D-arabino-heptonate 7-phosphate. Phosphoenolpyruvate + D-Erythrose 4-phosphate + H2O <=> 2-Dehydro-3-deoxy-D-arabino-heptonate 7-phosphate + Orthophosphate (R01826, EC 2.5.1.54). Catalysed by 3-deoxy-7-phosphoheptulonate synthase: ETR14_06500, ETR14_25100; 3-deoxy-7-phosphoheptulonate synthase: aroF (ETR14_08830).
(2) 2-Dehydro-3-deoxy-D-arabino-heptonate 7-phosphate <=> 3-Dehydroquinate. 2-Dehydro-3-deoxy-D-arabino-heptonate 7-phosphate <=> 3-Dehydroquinate + Orthophosphate (R03083, EC 4.2.3.4). Catalysed by 3-dehydroquinate synthase: ETR14_21750.
(3) 3-Dehydroquinate <=> 3-Dehydroshikimate. 3-Dehydroquinate <=> 3-Dehydroshikimate + H2O (R03084, EC 4.2.1.10). Catalysed by 3-dehydroquinate dehydratase II: aroQ (ETR14_19970).
(4) 3-Dehydroshikimate <=> Shikimate. Shikimate + NADP+ <=> 3-Dehydroshikimate + NADPH + H+ (R02413, EC 1.1.1.25). Catalysed by shikimate dehydrogenase: ETR14_10585.
(5) Shikimate <=> Shikimate 3-phosphate. ATP + Shikimate <=> ADP + Shikimate 3-phosphate (R02412, EC 2.7.1.71). Catalysed by shikimate kinase: ETR14_21755.
(6) Shikimate 3-phosphate <=> 5-O-(1-Carboxyvinyl)-3-phosphoshikimate. Phosphoenolpyruvate + Shikimate 3-phosphate <=> Orthophosphate + 5-O-(1-Carboxyvinyl)-3-phosphoshikimate (R03460, EC 2.5.1.19). Catalysed by 3-phosphoshikimate 1-carboxyvinyltransferase: aroA (ETR14_19820).
(7) 5-O-(1-Carboxyvinyl)-3-phosphoshikimate <=> Chorismate. 5-O-(1-Carboxyvinyl)-3-phosphoshikimate <=> Chorismate + Orthophosphate (R01714, EC 4.2.3.5). Catalysed by chorismate synthase: ETR14_06690.

Glyoxylate cycle (module M00012, complete in this genome)
(1) Acetyl-CoA + Oxaloacetate <=> Citrate. Reaction R00351 (ETR14_22665), as in step 1 of module M00009.
(2) Citrate <=> cis-Aconitate. Reaction R01325 (acnA), as in step 2 of module M00009.
(3) cis-Aconitate <=> Isocitrate. Reaction R01900 (acnA), as in step 2 of module M00009.
(4) Isocitrate <=> Glyoxylate. Isocitrate <=> Succinate + Glyoxylate (R00479, EC 4.1.3.1). Catalysed by isocitrate/methylisocitrate lyase: aceA (ETR14_10405).
(5) Acetyl-CoA + Glyoxylate <=> (S)-Malate. (S)-Malate + CoA <=> Acetyl-CoA + H2O + Glyoxylate (R00472, EC 2.3.3.9). Catalysed by malate synthase: ETR14_02195. Alternatively: L-Malyl-CoA <=> Acetyl-CoA + Glyoxylate (R00473). Then: L-Malyl-CoA + H2O <=> (S)-Malate + CoA (R10612, EC 3.1.2.30). Catalysed by (3S)-malyl-CoA thioesterase: ETR14_23585.
(6) (S)-Malate <=> Oxaloacetate. Reaction R00342 (mdh), as in step 10 of module M00009.

UDP-MurNAc biosynthesis, Fru-6P => UDP-MurNAc (module M00995, complete in this genome)
(1) D-Fructose 6-phosphate <=> D-Glucosamine 6-phosphate. L-Glutamine + D-Fructose 6-phosphate <=> L-Glutamate + D-Glucosamine 6-phosphate (R00768, EC 2.6.1.16). Catalysed by glutamine---fructose-6-phosphate transaminase (isomerizing): ETR14_02675, glmS (ETR14_03080).
(2) D-Glucosamine 6-phosphate <=> alpha-D-Glucosamine 1-phosphate. alpha-D-Glucosamine 1-phosphate <=> D-Glucosamine 6-phosphate (R02060, EC 5.4.2.10). Catalysed by phosphoglucosamine mutase: ETR14_05670.
(3) alpha-D-Glucosamine 1-phosphate <=> N-Acetyl-alpha-D-glucosamine 1-phosphate. Acetyl-CoA + alpha-D-Glucosamine 1-phosphate <=> CoA + N-Acetyl-alpha-D-glucosamine 1-phosphate (R05332, EC 2.3.1.157). Catalysed by bifunctional UDP-N-acetylglucosamine pyrophosphorylase / glucosamine-1-phosphate N-acetyltransferase: glmU (ETR14_03085).
(4) N-Acetyl-alpha-D-glucosamine 1-phosphate <=> UDP-N-acetyl-alpha-D-glucosamine. UTP + N-Acetyl-alpha-D-glucosamine 1-phosphate <=> Diphosphate + UDP-N-acetyl-alpha-D-glucosamine (R00416, EC 2.7.7.23). Catalysed by bifunctional UDP-N-acetylglucosamine pyrophosphorylase / glucosamine-1-phosphate N-acetyltransferase: glmU.
(5) UDP-N-acetyl-alpha-D-glucosamine <=> UDP-N-acetyl-3-(1-carboxyvinyl)-D-glucosamine. Phosphoenolpyruvate + UDP-N-acetyl-alpha-D-glucosamine <=> UDP-N-acetyl-3-(1-carboxyvinyl)-D-glucosamine + Orthophosphate (R00660, EC 2.5.1.7). Catalysed by UDP-N-acetylglucosamine 1-carboxyvinyltransferase: murA (ETR14_06180).
(6) UDP-N-acetyl-3-(1-carboxyvinyl)-D-glucosamine <=> UDP-N-acetylmuramate. UDP-N-acetylmuramate + NAD+ <=> UDP-N-acetyl-3-(1-carboxyvinyl)-D-glucosamine + NADH + H+ (R03191, EC 1.3.1.98). Catalysed by UDP-N-acetylmuramate dehydrogenase: murB (ETR14_15515). Alternatively: UDP-N-acetylmuramate + NADP+ <=> UDP-N-acetyl-3-(1-carboxyvinyl)-D-glucosamine + NADPH + H+ (R03192, EC 1.3.1.98). Catalysed by UDP-N-acetylmuramate dehydrogenase: murB.

Tryptophan biosynthesis, chorismate => tryptophan (module M00023, complete in this genome)
(1) Chorismate <=> Anthranilate. Chorismate + Ammonia <=> Anthranilate + Pyruvate + H2O (R00985, EC 4.1.3.27). Catalysed by anthranilate synthase component I: ETR14_08825; anthranilate synthase component II: ETR14_08820, ETR14_23120. Alternatively: Chorismate + L-Glutamine <=> Anthranilate + Pyruvate + L-Glutamate (R00986, EC 4.1.3.27). Catalysed by anthranilate synthase component I: ETR14_08825; anthranilate synthase component II: ETR14_08820, ETR14_23120.
(2) Anthranilate <=> N-(5-Phospho-D-ribosyl)anthranilate. N-(5-Phospho-D-ribosyl)anthranilate + Diphosphate <=> Anthranilate + 5-Phospho-alpha-D-ribose 1-diphosphate (R01073, EC 2.4.2.18). Catalysed by anthranilate phosphoribosyltransferase: trpD (ETR14_06220).
(3) N-(5-Phospho-D-ribosyl)anthranilate <=> 1-(2-Carboxyphenylamino)-1-deoxy-D-ribulose 5-phosphate (R03509, EC 5.3.1.24). Catalysed by indole-3-glycerol phosphate synthase / phosphoribosylanthranilate isomerase: trpF (ETR14_06215).
(4) 1-(2-Carboxyphenylamino)-1-deoxy-D-ribulose 5-phosphate <=> Indoleglycerol phosphate. 1-(2-Carboxyphenylamino)-1-deoxy-D-ribulose 5-phosphate <=> Indoleglycerol phosphate + CO2 + H2O (R03508, EC 4.1.1.48). Catalysed by indole-3-glycerol phosphate synthase / phosphoribosylanthranilate isomerase: trpF.
(5) Indoleglycerol phosphate <=> L-Tryptophan. L-Serine + Indoleglycerol phosphate <=> L-Tryptophan + D-Glyceraldehyde 3-phosphate + H2O (R02722, EC 4.2.1.20). Catalysed by tryptophan synthase alpha chain: trpA (ETR14_06205); tryptophan synthase beta chain: trpB (ETR14_06210).

Lycopene biosynthesis, geranylgeranyl-PP => lycopene (module M00097, complete in this genome)
(1) Geranylgeranyl diphosphate <=> Prephytoene diphosphate. 2 Geranylgeranyl diphosphate <=> Diphosphate + Prephytoene diphosphate (R02065, EC 2.5.1.32). Catalysed by 15-cis-phytoene synthase: ETR14_09420.
(2) Prephytoene diphosphate <=> 15-cis-Phytoene. Prephytoene diphosphate <=> Diphosphate + 15-cis-Phytoene (R04218, EC 2.5.1.32). Catalysed by 15-cis-phytoene synthase: ETR14_09420.
(3) 15-cis-Phytoene <=> 15,9'-dicis-Phytofluene. Reaction R09653.
(4) 15,9'-dicis-Phytofluene <=> 9,15,9'-tricis-zeta-Carotene. Reaction R09654.
(5) 9,15,9'-tricis-zeta-Carotene <=> 9,9'-dicis-zeta-Carotene. Reaction R09655.
(6) 9,9'-dicis-zeta-Carotene <=> 7,9,9'-tricis-Neurosporene. Reaction R09656.
(7) 7,9,9'-tricis-Neurosporene <=> 7,9,7',9'-tetracis-Lycopene. Reaction R09658.
(8) 7,9,7',9'-tetracis-Lycopene <=> Lycopene. Reaction R07512.
(9) From the product of step 2: 15-cis-Phytoene <=> all-trans-Phytofluene. 15-cis-Phytoene + Acceptor <=> all-trans-Phytofluene + Reduced acceptor (R09692, EC 1.3.99.28, 1.3.99.29, 1.3.99.31). Catalysed by phytoene desaturase: ETR14_09425.
(10) all-trans-Phytofluene <=> all-trans-zeta-Carotene. all-trans-Phytofluene + Acceptor <=> all-trans-zeta-Carotene + Reduced acceptor (R04787, EC 1.3.99.28, 1.3.99.29, 1.3.99.31). Catalysed by phytoene desaturase: ETR14_09425.
(11) all-trans-zeta-Carotene <=> all-trans-Neurosporene. all-trans-zeta-Carotene + Reduced acceptor + Oxygen <=> all-trans-Neurosporene + 2 H2O + Acceptor (R04798, EC 1.3.99.26, 1.3.99.28, 1.3.99.31). Catalysed by phytoene desaturase: ETR14_09425.
(12) all-trans-Neurosporene <=> Lycopene. all-trans-Neurosporene + Reduced acceptor + Oxygen <=> Lycopene + Acceptor + 2 H2O (R04800, EC 1.3.99.26, 1.3.99.31). Catalysed by phytoene desaturase: ETR14_09425.

Trehalose biosynthesis, D-glucose-1P => trehalose (module M00565, complete in this genome)
(1) D-Glucose 1-phosphate <=> ADP-glucose. ATP + D-Glucose 1-phosphate <=> Diphosphate + ADP-glucose (R00948, EC 2.7.7.27). Catalysed by glucose-1-phosphate adenylyltransferase: glgC (ETR14_14615).
(2) ADP-glucose <=> Amylose. ADP-glucose + Amylose <=> ADP + Amylose (R02421, EC 2.4.1.21). Catalysed by starch synthase: ETR14_14620.
(3) Amylose <=> Starch (R02110, EC 2.4.1.18). Catalysed by 1,4-alpha-glucan branching enzyme: glgB (ETR14_14610).
(4) Starch <=> Maltodextrin. Starch + n H2O <=> (n+1) Maltodextrin (R11261, EC 3.2.1.68). Catalysed by isoamylase: glgX (ETR14_14580), glgX (ETR14_14625).
(5) Maltodextrin <=> 1-alpha-D-[(1->4)-alpha-D-Glucosyl](n-1)-alpha-D-glucopyranoside (R01824, EC 5.4.99.15). Catalysed by (1->4)-alpha-D-glucan 1-alpha-D-glucosylmutase: treY (ETR14_14595).
(6) 1-alpha-D-[(1->4)-alpha-D-Glucosyl](n-1)-alpha-D-glucopyranoside <=> alpha,alpha-Trehalose. 1-alpha-D-[(1->4)-alpha-D-Glucosyl](n-1)-alpha-D-glucopyranoside + H2O <=> alpha,alpha-Trehalose + Maltodextrin (R11256, EC 3.2.1.141). Catalysed by maltooligosyltrehalose trehalohydrolase: treZ (ETR14_14585).

Pyrimidine deoxyribonucleotide biosynthesis, UDP => dTTP (module M00938, complete in this genome)
(1) UDP <=> dUDP. Reaction R02018 (ETR14_15640, ETR14_26535, ETR14_15645, ETR14_26530), as in step 7 of module M00053.
(2) dUDP <=> dUTP. Reaction R02331 (ETR14_23820), as in step 8 of module M00053.
(3) dUTP <=> dUMP. dUTP + H2O <=> dUMP + Diphosphate (R02100, EC 3.6.1.23). Catalysed by dUTP diphosphatase: ETR14_25500.
(4) dUMP <=> dTMP. dUMP + 5,10-Methylenetetrahydrofolate <=> Dihydrofolate + dTMP (R02101, EC 2.1.1.45). Catalysed by thymidylate synthase: ETR14_03980.
(5) dTMP <=> dTDP. ATP + dTMP <=> ADP + dTDP (R02094, EC 2.7.4.9). Catalysed by dTMP kinase: tmk (ETR14_24445), tmk (ETR14_26450).
(6) dTDP <=> dTTP. ATP + dTDP <=> ADP + dTTP (R02093, EC 2.7.4.6). Catalysed by nucleoside-diphosphate kinase: ETR14_23820.

Adenine ribonucleotide degradation, AMP => Urate (module M00958, complete in this genome)
(1) AMP <=> IMP. Reaction R00181.
(2) IMP <=> Inosine. IMP + H2O <=> Inosine + Orthophosphate (R01126, EC 3.1.3.5). Catalysed by 5'-nucleotidase: ETR14_25155; 5'/3'-nucleotidase: surE (ETR14_25295).
(3) From the substrate of step 1: AMP <=> Adenosine. AMP + H2O <=> Adenosine + Orthophosphate (R00183, EC 3.1.3.5). Catalysed by 5'-nucleotidase: ETR14_25155; 5'/3'-nucleotidase: surE.
(4) Adenosine <=> Inosine. Adenosine + H2O <=> Inosine + Ammonia (R01560, EC 3.5.4.4). Catalysed by purine-nucleoside/S-methyl-5'-thioadenosine phosphorylase / adenosine deaminase: pgeF (ETR14_13505).
(5) Inosine <=> Hypoxanthine. Inosine + Orthophosphate <=> Hypoxanthine + alpha-D-Ribose 1-phosphate (R01863, EC 2.4.2.1). Catalysed by purine-nucleoside/S-methyl-5'-thioadenosine phosphorylase / adenosine deaminase: pgeF.
(6) Hypoxanthine <=> Xanthine. Hypoxanthine + NAD+ + H2O <=> Xanthine + NADH + H+ (R01768, EC 1.17.1.4). Catalysed by xanthine dehydrogenase YagR molybdenum-binding subunit: ETR14_01665, ETR14_07065, ETR14_24975, ETR14_25660; xanthine dehydrogenase YagS FAD-binding subunit: ETR14_01670, ETR14_07070, ETR14_24980, ETR14_25655; xanthine dehydrogenase YagT iron-sulfur-binding subunit: ETR14_01675, ETR14_24985, ETR14_25650.
(7) Xanthine <=> Urate. Xanthine + NAD+ + H2O <=> Urate + NADH + H+ (R02103, EC 1.17.1.4). Catalysed by xanthine dehydrogenase YagR molybdenum-binding subunit: ETR14_01665, ETR14_07065, ETR14_24975, ETR14_25660; xanthine dehydrogenase YagS FAD-binding subunit: ETR14_01670, ETR14_07070, ETR14_24980, ETR14_25655; xanthine dehydrogenase YagT iron-sulfur-binding subunit: ETR14_01675, ETR14_24985, ETR14_25650.

Ornithine biosynthesis, glutamate => ornithine (module M00028, complete in this genome)
(1) L-Glutamate <=> N-Acetyl-L-glutamate. Acetyl-CoA + L-Glutamate <=> CoA + N-Acetyl-L-glutamate (R00259, EC 2.3.1.1). Catalysed by glutamate N-acetyltransferase / amino-acid N-acetyltransferase: argJ (ETR14_06105).
(2) N-Acetyl-L-glutamate <=> N-Acetyl-L-glutamate 5-phosphate. ATP + N-Acetyl-L-glutamate <=> ADP + N-Acetyl-L-glutamate 5-phosphate (R02649, EC 2.7.2.8). Catalysed by acetylglutamate kinase: argB (ETR14_06110).
(3) N-Acetyl-L-glutamate 5-phosphate <=> N-Acetyl-L-glutamate 5-semialdehyde. N-Acetyl-L-glutamate 5-semialdehyde + Orthophosphate + NADP+ <=> N-Acetyl-L-glutamate 5-phosphate + NADPH + H+ (R03443, EC 1.2.1.38). Catalysed by N-acetyl-gamma-glutamyl-phosphate reductase: argC (ETR14_06100).
(4) N-Acetyl-L-glutamate 5-semialdehyde <=> N-Acetylornithine. N-Acetylornithine + 2-Oxoglutarate <=> N-Acetyl-L-glutamate 5-semialdehyde + L-Glutamate (R02283, EC 2.6.1.11). Catalysed by acetylornithine/N-succinyldiaminopimelate aminotransferase: ETR14_25980.
(5) N-Acetylornithine <=> L-Ornithine. N-Acetylornithine + L-Glutamate <=> L-Ornithine + N-Acetyl-L-glutamate (R02282, EC 2.3.1.35). Catalysed by glutamate N-acetyltransferase / amino-acid N-acetyltransferase: argJ.

Guanine ribonucleotide biosynthesis, IMP => GDP,GTP (module M00050, complete in this genome)
(1) IMP <=> Xanthosine 5'-phosphate. IMP + NAD+ + H2O <=> Xanthosine 5'-phosphate + NADH + H+ (R01130, EC 1.1.1.205). Catalysed by IMP dehydrogenase: guaB (ETR14_23595).
(2) Xanthosine 5'-phosphate <=> GMP. ATP + Xanthosine 5'-phosphate + Ammonia <=> AMP + Diphosphate + GMP (R01230, EC 6.3.5.2). Catalysed by GMP synthase (glutamine-hydrolysing): guaA (ETR14_15355). Alternatively: ATP + Xanthosine 5'-phosphate + L-Glutamine + H2O <=> AMP + Diphosphate + GMP + L-Glutamate (R01231, EC 6.3.5.2). Catalysed by GMP synthase (glutamine-hydrolysing): guaA.
(3) GMP <=> GDP. ATP + GMP <=> ADP + GDP (R00332, EC 2.7.4.8). Catalysed by guanylate kinase: ETR14_13155.
(4) GDP <=> GTP. ATP + GDP <=> ADP + GTP (R00330, EC 2.7.4.6). Catalysed by nucleoside-diphosphate kinase: ETR14_23820.

Pyrimidine ribonucleotide biosynthesis, UMP => UDP/UTP,CDP/CTP (module M00052, complete in this genome)
(1) UMP <=> UDP. ATP + UMP <=> ADP + UDP (R00158, EC 2.7.4.22). Catalysed by uridylate kinase: ETR14_24770.
(2) UDP <=> UTP. ATP + UDP <=> ADP + UTP (R00156, EC 2.7.4.6). Catalysed by nucleoside-diphosphate kinase: ETR14_23820.
(3) UTP <=> CTP. ATP + UTP + Ammonia <=> ADP + Orthophosphate + CTP (R00571, EC 6.3.4.2). Catalysed by CTP synthase: ETR14_23140. Alternatively: ATP + UTP + L-Glutamine + H2O <=> ADP + Orthophosphate + CTP + L-Glutamate (R00573, EC 6.3.4.2). Catalysed by CTP synthase: ETR14_23140.
(4) CTP <=> CDP. ATP + CDP <=> ADP + CTP (R00570, EC 2.7.4.6). Catalysed by nucleoside-diphosphate kinase: ETR14_23820.

Glucuronate degradation, glucuronate => pyruvate + glyceraldehyde-3P (module M00061, complete in this genome)
(1) D-Glucuronate <=> D-Fructuronate (R01482, EC 5.3.1.12). Catalysed by glucuronate isomerase: uxaC (ETR14_05350).
(2) D-Fructuronate <=> D-Mannonate. D-Mannonate + NAD+ <=> D-Fructuronate + NADH + H+ (R02454, EC 1.1.1.57). Catalysed by fructuronate reductase: ETR14_05365.
(3) D-Mannonate <=> 2-Dehydro-3-deoxy-D-gluconate. D-Mannonate <=> 2-Dehydro-3-deoxy-D-gluconate + H2O (R05606, EC 4.2.1.8). Catalysed by mannonate dehydratase: uxuA (ETR14_07680); mannonate dehydratase: ETR14_16135.
(4) 2-Dehydro-3-deoxy-D-gluconate <=> 2-Dehydro-3-deoxy-6-phospho-D-gluconate. ATP + 2-Dehydro-3-deoxy-D-gluconate <=> ADP + 2-Dehydro-3-deoxy-6-phospho-D-gluconate (R01541, EC 2.7.1.45). Catalysed by 2-dehydro-3-deoxygluconokinase: ETR14_05335.
(5) 2-Dehydro-3-deoxy-6-phospho-D-gluconate <=> Pyruvate + D-Glyceraldehyde 3-phosphate. 2-Dehydro-3-deoxy-6-phospho-D-gluconate <=> D-Glyceraldehyde 3-phosphate + Pyruvate (R05605, EC 4.1.2.14). Catalysed by 2-dehydro-3-deoxyphosphogluconate aldolase / (4S)-4-hydroxy-2-oxoglutarate aldolase: eda (ETR14_05370).

Tyrosine degradation, tyrosine => homogentisate (module M00044, complete in this genome)
(1) L-Tyrosine <=> 3-(4-Hydroxyphenyl)pyruvate. L-Tyrosine + 2-Oxoglutarate <=> 3-(4-Hydroxyphenyl)pyruvate + L-Glutamate (R00734, EC 2.6.1.57). Catalysed by aromatic-amino-acid transaminase: ETR14_00305.
(2) 3-(4-Hydroxyphenyl)pyruvate <=> Homogentisate. 3-(4-Hydroxyphenyl)pyruvate + Oxygen <=> Homogentisate + CO2 (R02521, EC 1.13.11.27). Catalysed by 4-hydroxyphenylpyruvate dioxygenase: hppD (ETR14_23395).
(3) Homogentisate <=> 4-Maleylacetoacetate. Homogentisate + Oxygen <=> 4-Maleylacetoacetate (R02519, EC 1.13.11.5). Catalysed by homogentisate 1,2-dioxygenase: ETR14_20750.
(4) 4-Maleylacetoacetate <=> 4-Fumarylacetoacetate (R03181, EC 5.2.1.2). Catalysed by maleylacetoacetate isomerase: maiA (ETR14_13710).
(5) 4-Fumarylacetoacetate <=> Acetoacetate + Fumarate. Acetoacetate + Fumarate <=> 4-Fumarylacetoacetate + H2O (R01364, EC 3.7.1.2). Catalysed by fumarylacetoacetate (FAA) hydrolase: ETR14_00780.

NAD biosynthesis, aspartate => quinolinate => NAD (module M00115, complete in this genome)
(1) L-Aspartate <=> Iminoaspartate. L-Aspartate + Oxygen <=> Iminoaspartate + Hydrogen peroxide (R00481, EC 1.4.3.16). Catalysed by L-aspartate oxidase: ETR14_10785.
(2) Iminoaspartate <=> Quinolinate. Quinolinate + 2 H2O + Orthophosphate <=> Iminoaspartate + Glycerone phosphate (R04292, EC 2.5.1.72). Catalysed by quinolinate synthase: nadA (ETR14_19730).
(3) Quinolinate <=> Nicotinate D-ribonucleotide. Nicotinate D-ribonucleotide + Diphosphate + CO2 <=> Quinolinate + 5-Phospho-alpha-D-ribose 1-diphosphate (R03348, EC 2.4.2.19). Catalysed by nicotinate-nucleotide pyrophosphorylase (carboxylating): nadC (ETR14_19740).
(4) Nicotinate D-ribonucleotide <=> Deamino-NAD+. ATP + Nicotinate D-ribonucleotide <=> Diphosphate + Deamino-NAD+ (R03005, EC 2.7.7.18). Catalysed by nicotinate-nucleotide adenylyltransferase: ETR14_03240.
(5) Deamino-NAD+ <=> NAD+. ATP + Deamino-NAD+ + L-Glutamine + H2O <=> AMP + Diphosphate + NAD+ + L-Glutamate (R00257, EC 6.3.5.1). Catalysed by NAD+ synthase (glutamine-hydrolysing): ETR14_09265.

Coenzyme A biosynthesis, pantothenate => CoA (module M00120, complete in this genome)
(1) Pantothenate <=> D-4'-Phosphopantothenate. ATP + Pantothenate <=> ADP + D-4'-Phosphopantothenate (R03018, EC 2.7.1.33). Catalysed by type III pantothenate kinase: ETR14_22615.
